A KEGG organism pathway
Organism: Agromyces intestinalis (Prokaryotes > Bacteria > Actinomycetota > Agromyces)
Genes are placed on KEGG's reference pathway by orthology. The organism may not use every step.
Only part of this genome's gene assignments is listed here.

## Reaction sequence 1
(1) Nitrate => Nitrite. Nitrite + Acceptor + H2O <=> Nitrate + Reduced acceptor (R00798, EC 1.7.99.-). Catalysed by nitrate reductase / nitrite oxidoreductase, beta subunit: narH (FLP10_05135); nitrate reductase gamma subunit: narI (FLP10_05145). Alternatively: Nitrate + Hydroquinone <=> Nitrite + Quinone + H2O (R09497, EC 1.7.5.1). Catalysed by nitrate reductase / nitrite oxidoreductase, beta subunit: narH; nitrate reductase gamma subunit: narI.
(2) Nitrite => Ammonia. Ammonia + 3 NAD+ + 2 H2O <=> Nitrite + 3 NADH + 3 H+ (R00787, EC 1.7.1.15). Catalysed by nitrite reductase (NADH) large subunit: nirB (FLP10_15910); nitrite reductase (NADH) small subunit: nirD (FLP10_15915).

The pathway described above: Nitrogen cycle - Agromyces intestinalis
KEGG pathway ail01310
Class: Pathway map

This map is essentially the same as map00910 Nitrogen metabolism, but an emphasis here is how chemical compounds are transformed as a biogeochemical cycle and how different microorganisms are involved in specific transformation processes represented by KEGG module M numbers. They include: nitrogen fixation of converting atmospheric nitrogen to ammonia by diazotrophs, such as Rhizobium and Klebsiella, nitrification or oxidation of ammonia to nitrite and nitrate by denitrifying bacteria, such as Nitrosospira, denitrification or reduction of nitrate ultimately to molecular nitrogen by denitrifying bacteria, such as Pseudomonas, dissimilatory nitrate reduction from nitrate to ammonia by many bacteria including Enterobacteria, and annamox or anaerobic ammonium oxidation for conversion of nitrite and ammonium ion directly to molecular nitrogen by certain Planctomycetota. In the nitrogen cycle, eukaryotes are involved only in the energy-consuming assimilatory nitrate reduction. More details of organism groups responsible for each transformation step can be viewed from Taxonomy mapping.

## Modules complete in this genome
- Dissimilatory nitrate reduction, nitrate => ammonia (M00530)
